A KEGG organism pathway
Organism: Theropithecus gelada (gelada) (Eukaryotes > Animals > Mammals > Primates)
Derived from the reference map by orthology, which does not show that the pathway is active here.

Reaction sequence 1:
(1) beta-D-Glucose 6-phosphate <=> D-Glucono-1,5-lactone 6-phosphate. beta-D-Glucose 6-phosphate + NADP+ <=> D-Glucono-1,5-lactone 6-phosphate + NADPH + H+ (R02736, EC 1.1.1.363, 1.1.1.49). Catalysed by glucose-6-phosphate 1-dehydrogenase: G6PD (112615545). Alternatively: beta-D-Glucose 6-phosphate + NAD+ <=> D-Glucono-1,5-lactone 6-phosphate + NADH + H+ (R10907, EC 1.1.1.363). Catalysed by glucose-6-phosphate 1-dehydrogenase: G6PD.
(2) D-Glucono-1,5-lactone 6-phosphate <=> 6-Phospho-D-gluconate. D-Glucono-1,5-lactone 6-phosphate + H2O <=> 6-Phospho-D-gluconate (R02035, EC 3.1.1.31). Catalysed by 6-phosphogluconolactonase: PGLS (112613347).
(3) 6-Phospho-D-gluconate <=> D-Ribulose 5-phosphate. 6-Phospho-D-gluconate + NADP+ <=> D-Ribulose 5-phosphate + CO2 + NADPH + H+ (R01528, EC 1.1.1.44). Catalysed by 6-phosphogluconate dehydrogenase: PGD (112632737). Alternatively: 6-Phospho-D-gluconate + NAD+ <=> D-Ribulose 5-phosphate + CO2 + NADH + H+ (R10221, EC 1.1.1.343). Catalysed by 6-phosphogluconate dehydrogenase: PGD.
(4) D-Ribulose 5-phosphate <=> D-Xylulose 5-phosphate (R01529, EC 5.1.3.1). Catalysed by ribulose-phosphate 3-epimerase: RPE (112636026).
(5) From the product of step 3: D-Ribulose 5-phosphate <=> D-Ribose 5-phosphate. D-Ribose 5-phosphate <=> D-Ribulose 5-phosphate (R01056, EC 5.3.1.6). Catalysed by ribose 5-phosphate isomerase A: RPIA (112605199).
(6) D-Ribose 5-phosphate + D-Xylulose 5-phosphate <=> Sedoheptulose 7-phosphate + D-Glyceraldehyde 3-phosphate. Sedoheptulose 7-phosphate + D-Glyceraldehyde 3-phosphate <=> D-Ribose 5-phosphate + D-Xylulose 5-phosphate (R01641, EC 2.2.1.1). Catalysed by transketolase: TKTL1 (112615079), TKT (112618391), TKTL2 (112624673).
(7) Sedoheptulose 7-phosphate + D-Glyceraldehyde 3-phosphate <=> D-Erythrose 4-phosphate + D-Fructose 6-phosphate (R08575, EC 2.2.1.2). Catalysed by transaldolase: TALDO1 (112605570).
(8) D-Erythrose 4-phosphate + D-Xylulose 5-phosphate <=> D-Fructose 6-phosphate + D-Glyceraldehyde 3-phosphate. D-Fructose 6-phosphate + D-Glyceraldehyde 3-phosphate <=> D-Erythrose 4-phosphate + D-Xylulose 5-phosphate (R01067, EC 2.2.1.1). Catalysed by transketolase: TKTL1, TKT, TKTL2.
(9) D-Fructose 6-phosphate <=> alpha-D-Glucose 6-phosphate. alpha-D-Glucose 6-phosphate <=> D-Fructose 6-phosphate (R13199, EC 5.3.1.9). Catalysed by glucose-6-phosphate isomerase: GPI (112611998).
(10) alpha-D-Glucose 6-phosphate <=> beta-D-Glucose 6-phosphate (R02739, EC 5.3.1.9). Catalysed by glucose-6-phosphate isomerase: GPI.

Reaction sequence 2 (genes listed for only part of it):
(1) CO2 + D-Ribulose 1,5-bisphosphate <=> 3-Phospho-D-glycerate. Reaction R00024. No gene is listed for this step.
(2) 3-Phospho-D-glycerate <=> 3-Phospho-D-glyceroyl phosphate. ATP + 3-Phospho-D-glycerate <=> ADP + 3-Phospho-D-glyceroyl phosphate (R01512, EC 2.7.2.3). Catalysed by phosphoglycerate kinase: PGK1 (112614988), PGK2 (112622972).
(3) 3-Phospho-D-glyceroyl phosphate <=> D-Glyceraldehyde 3-phosphate. D-Glyceraldehyde 3-phosphate + Orthophosphate + NAD+ <=> 3-Phospho-D-glyceroyl phosphate + NADH + H+ (R01061, EC 1.2.1.12). Catalysed by glyceraldehyde 3-phosphate dehydrogenase (phosphorylating): 112622275, GAPDH (112634812), 112636351.
(4) D-Glyceraldehyde 3-phosphate <=> Glycerone phosphate (R01015, EC 5.3.1.1). Catalysed by triosephosphate isomerase (TIM): 112606750, TPI1 (112634142).
(5) D-Glyceraldehyde 3-phosphate + Glycerone phosphate <=> D-Fructose 1,6-bisphosphate. D-Fructose 1,6-bisphosphate <=> Glycerone phosphate + D-Glyceraldehyde 3-phosphate (R01068, EC 4.1.2.13). Catalysed by fructose-bisphosphate aldolase, class I: 112604485, ALDOB (112608229), ALDOC (112609378).
(6) D-Fructose 1,6-bisphosphate <=> D-Fructose 6-phosphate. D-Fructose 1,6-bisphosphate + H2O <=> D-Fructose 6-phosphate + Orthophosphate (R00762, EC 3.1.3.11). Catalysed by fructose-1,6-bisphosphatase I: FBP1 (112607899), FBP2 (112608177).
(7) D-Fructose 6-phosphate + D-Glyceraldehyde 3-phosphate <=> D-Erythrose 4-phosphate + D-Xylulose 5-phosphate. Reaction R01067 (TKTL1, TKT, TKTL2), as in step 8 of reaction sequence 1.
(8) D-Erythrose 4-phosphate + Glycerone phosphate <=> Sedoheptulose 1,7-bisphosphate. Sedoheptulose 1,7-bisphosphate <=> Glycerone phosphate + D-Erythrose 4-phosphate (R01829, EC 4.1.2.13). Catalysed by fructose-bisphosphate aldolase, class I: 112604485, ALDOB, ALDOC.
(9) From the product of step 7: D-Erythrose 4-phosphate + D-Fructose 6-phosphate <=> Sedoheptulose 7-phosphate + D-Glyceraldehyde 3-phosphate. Reaction R08575 (TALDO1), as in step 7 of reaction sequence 1.
(10) From the product of step 8: Sedoheptulose 1,7-bisphosphate <=> Sedoheptulose 7-phosphate. Reaction R01845. No gene is listed for this step.
(11) Sedoheptulose 7-phosphate + D-Glyceraldehyde 3-phosphate <=> D-Ribose 5-phosphate + D-Xylulose 5-phosphate. Reaction R01641 (TKTL1, TKT, TKTL2), as in step 6 of reaction sequence 1.
(12) D-Ribose 5-phosphate <=> D-Ribulose 5-phosphate. Reaction R01056 (RPIA), as in step 5 of reaction sequence 1.
(13) From the product of step 11: D-Xylulose 5-phosphate <=> D-Ribulose 5-phosphate. Reaction R01529 (RPE), as in step 4 of reaction sequence 1.
(14) D-Ribulose 5-phosphate <=> D-Ribulose 1,5-bisphosphate. Reaction R01523. No gene is listed for this step.

Further reactions:
  Acetyl-CoA <=> Malonyl-CoA. ATP + Acetyl-CoA + HCO3- <=> ADP + Orthophosphate + Malonyl-CoA (R00742, EC 6.4.1.2). Catalysed by acetyl-CoA carboxylase / biotin carboxylase 2: ACACB (112635049); acetyl-CoA carboxylase / biotin carboxylase 1: ACACA (112609026).
  3-Hydroxypropionyl-CoA <=> Propenoyl-CoA. 3-Hydroxypropionyl-CoA <=> Propenoyl-CoA + H2O (R03045, EC 4.2.1.17). Catalysed by enoyl-CoA hydratase: ECHS1 (112631260); enoyl-CoA hydratase / 3-hydroxyacyl-CoA dehydrogenase / 3,2-trans-enoyl-CoA isomerase: EHHADH (112619647); enoyl-CoA hydratase / long-chain 3-hydroxyacyl-CoA dehydrogenase: HADHA (112637000).
  Propanoyl-CoA <=> (S)-Methylmalonyl-CoA. ATP + Propanoyl-CoA + HCO3- <=> ADP + Orthophosphate + (S)-Methylmalonyl-CoA (R01859, EC 6.4.1.3). Catalysed by propionyl-CoA carboxylase alpha subunit: PCCA (112610664); propionyl-CoA carboxylase beta subunit: PCCB (112618698).
  (S)-Methylmalonyl-CoA <=> (R)-Methylmalonyl-CoA. (R)-Methylmalonyl-CoA <=> (S)-Methylmalonyl-CoA (R02765, EC 5.1.99.1). Catalysed by methylmalonyl-CoA/ethylmalonyl-CoA epimerase: MCEE (112604707).
  (R)-Methylmalonyl-CoA <=> Succinyl-CoA (R00833, EC 5.4.99.2). Catalysed by methylmalonyl-CoA mutase: MMUT (112622703).
  Succinate <=> Fumarate. Quinone + Succinate <=> Hydroquinone + Fumarate (R02164, EC 1.3.5.1). Catalysed by succinate dehydrogenase (ubiquinone) flavoprotein subunit: SDHA (112626574); succinate dehydrogenase (ubiquinone) iron-sulfur subunit: SDHB (112606353); succinate dehydrogenase (ubiquinone) cytochrome b560 subunit: 112611550, SDHC (112612934), 112620834; succinate dehydrogenase (ubiquinone) membrane anchor subunit: SDHD (112605581).
  Fumarate <=> (S)-Malate. (S)-Malate <=> Fumarate + H2O (R01082, EC 4.2.1.2). Catalysed by fumarate hydratase, class II: FH (112628430).
  Crotonoyl-CoA <=> (S)-3-Hydroxybutanoyl-CoA. (S)-3-Hydroxybutanoyl-CoA <=> Crotonoyl-CoA + H2O (R03026, EC 4.2.1.17). Catalysed by enoyl-CoA hydratase: ECHS1; enoyl-CoA hydratase / 3-hydroxyacyl-CoA dehydrogenase / 3,2-trans-enoyl-CoA isomerase: EHHADH; enoyl-CoA hydratase / long-chain 3-hydroxyacyl-CoA dehydrogenase: HADHA.
  (S)-3-Hydroxybutanoyl-CoA <=> Acetoacetyl-CoA. (S)-3-Hydroxybutanoyl-CoA + NAD+ <=> Acetoacetyl-CoA + NADH + H+ (R01975, EC 1.1.1.35). Catalysed by 3-hydroxyacyl-CoA dehydrogenase: HADH (112624539); enoyl-CoA hydratase / 3-hydroxyacyl-CoA dehydrogenase / 3,2-trans-enoyl-CoA isomerase: EHHADH.
  Acetoacetyl-CoA <=> Acetyl-CoA. 2 Acetyl-CoA <=> CoA + Acetoacetyl-CoA (R00238, EC 2.3.1.9). Catalysed by acetyl-CoA C-acetyltransferase: ACAT1 (112607279), ACAT2 (112623671).
  Pyruvate <=> Oxaloacetate. ATP + Pyruvate + HCO3- <=> ADP + Orthophosphate + Oxaloacetate (R00344, EC 6.4.1.1). Catalysed by pyruvate carboxylase: PC (112606627).
  Oxaloacetate <=> (S)-Malate. (S)-Malate + NAD+ <=> Oxaloacetate + NADH + H+ (R00342, EC 1.1.1.37). Catalysed by malate dehydrogenase: MDH1 (112604713); malate dehydrogenase: MDH2 (112620393).
  2-Oxoglutarate <=> Isocitrate. Isocitrate + NADP+ <=> 2-Oxoglutarate + CO2 + NADPH + H+ (R00267, EC 1.1.1.42). Catalysed by isocitrate dehydrogenase: 112622516, IDH2 (112628312), IDH1 (112635915).
  Isocitrate <=> cis-Aconitate. Isocitrate <=> cis-Aconitate + H2O (R01900, EC 4.2.1.3). Catalysed by aconitate hydratase: ACO1 (112607958), ACO2 (112632744).
  cis-Aconitate <=> Citrate. Citrate <=> cis-Aconitate + H2O (R01325, EC 4.2.1.3). Catalysed by aconitate hydratase: ACO1, ACO2.
  Citrate <=> Acetyl-CoA. ATP + Citrate + CoA <=> ADP + Orthophosphate + Acetyl-CoA + Oxaloacetate (R00352, EC 2.3.3.8). Catalysed by ATP citrate (pro-S)-lyase: ACLY (112608921).
  (2S)-Ethylmalonyl-CoA <=> (2R)-Ethylmalonyl-CoA (R09979, EC 5.1.99.1). Catalysed by methylmalonyl-CoA/ethylmalonyl-CoA epimerase: MCEE.
  Oxaloacetate + Acetyl-CoA <=> Citrate. Citrate + CoA <=> Acetyl-CoA + H2O + Oxaloacetate (R00351, EC 2.3.3.1). Catalysed by citrate synthase: CS (112634335).
  Isocitrate <=> Oxalosuccinate. Isocitrate + NADP+ <=> Oxalosuccinate + NADPH + H+ (R01899, EC 1.1.1.42). Catalysed by isocitrate dehydrogenase: 112622516, IDH2, IDH1.
  Oxalosuccinate <=> 2-Oxoglutarate. Oxalosuccinate <=> 2-Oxoglutarate + CO2 (R00268, EC 1.1.1.42). Catalysed by isocitrate dehydrogenase: 112622516, IDH2, IDH1.
  2-Oxoglutarate <=> L-Glutamate. L-Glutamate + NADP+ + H2O <=> 2-Oxoglutarate + Ammonia + NADPH + H+ (R00248, EC 1.4.1.3). Catalysed by glutamate dehydrogenase (NAD(P)+): GLUD1 (112631320), 112636542.
  Glutaryl-CoA <=> Crotonoyl-CoA. Glutaryl-CoA + Electron-transferring flavoprotein <=> Crotonoyl-CoA + Reduced electron-transferring flavoprotein + CO2 (R02488, EC 1.3.8.6). Catalysed by glutaryl-CoA dehydrogenase: GCDH (112612618).
  L-2-Aminoadipate <=> 2-Oxoadipate. L-2-Aminoadipate + 2-Oxoglutarate <=> 2-Oxoadipate + L-Glutamate (R01939, EC 2.6.1.39). Catalysed by kynurenine/2-aminoadipate aminotransferase: AADAT (112624683).
  Glycine <=> L-Serine. 5,10-Methylenetetrahydrofolate + Glycine + H2O <=> Tetrahydrofolate + L-Serine (R00945, EC 2.1.2.1). Catalysed by glycine hydroxymethyltransferase: SHMT1 (112609197), SHMT2 (112634796).
  L-Serine <=> Hydroxypyruvate. L-Serine + Glyoxylate <=> Hydroxypyruvate + Glycine (R00588, EC 2.6.1.45). Catalysed by alanine-glyoxylate transaminase / serine-glyoxylate transaminase / serine-pyruvate transaminase: AGXT (112636238).
  Hydroxypyruvate <=> D-Glycerate. D-Glycerate + NAD+ <=> Hydroxypyruvate + NADH + H+ (R01388, EC 1.1.1.81). Catalysed by glyoxylate/hydroxypyruvate reductase: GRHPR (112607863).
  D-Glycerate <=> 2-Phospho-D-glycerate. D-Glycerate + ATP <=> 2-Phospho-D-glycerate + ADP (R08572, EC 2.7.1.165). Catalysed by glycerate 2-kinase: GLYCTK (112619673).
  2-Phospho-D-glycerate <=> Phosphoenolpyruvate. 2-Phospho-D-glycerate <=> Phosphoenolpyruvate + H2O (R00658, EC 4.2.1.11). Catalysed by enolase 1/2/3: ENO1 (112608045), ENO3 (112609016), 112620048, 112621107, 112624578, ENO2 (112635583).
  5-Carboxy-2-pentenoyl-CoA <=> (3S)-3-Hydroxyadipyl-CoA. 5-Carboxy-2-pentenoyl-CoA + H2O <=> (3S)-3-Hydroxyadipyl-CoA (R06942, EC 4.2.1.17). Catalysed by enoyl-CoA hydratase: ECHS1; enoyl-CoA hydratase / 3-hydroxyacyl-CoA dehydrogenase / 3,2-trans-enoyl-CoA isomerase: EHHADH; enoyl-CoA hydratase / long-chain 3-hydroxyacyl-CoA dehydrogenase: HADHA.
  (3S)-3-Hydroxyadipyl-CoA <=> 3-Oxoadipyl-CoA. (3S)-3-Hydroxyadipyl-CoA + NAD+ <=> 3-Oxoadipyl-CoA + NADH + H+ (R06941, EC 1.1.1.35). Catalysed by 3-hydroxyacyl-CoA dehydrogenase: HADH; enoyl-CoA hydratase / 3-hydroxyacyl-CoA dehydrogenase / 3,2-trans-enoyl-CoA isomerase: EHHADH.
  Oxaloacetate <=> L-Aspartate. L-Aspartate + 2-Oxoglutarate <=> Oxaloacetate + L-Glutamate (R00355, EC 2.6.1.1). Catalysed by aspartate aminotransferase, cytoplasmic: GOT1L1 (112630527), GOT1 (112631144); aspartate aminotransferase, mitochondrial: GOT2 (112614332).
  Pyruvate <=> L-Alanine. L-Alanine + 2-Oxoglutarate <=> Pyruvate + L-Glutamate (R00258, EC 2.6.1.2). Catalysed by alanine transaminase: GPT2 (112614453), GPT (112630381).
  Acetate <=> Acetyl-CoA. ATP + Acetate + CoA <=> AMP + Diphosphate + Acetyl-CoA (R00235, EC 6.2.1.1). Catalysed by acetyl-CoA synthetase: ACSS2 (112632703), ACSS1 (112633728).
  Formate + Tetrahydrofolate <=> 10-Formyltetrahydrofolate. Tetrahydrofolate + Formate + ATP <=> ADP + Orthophosphate + 10-Formyltetrahydrofolate (R00943, EC 6.3.4.3). Catalysed by methylenetetrahydrofolate dehydrogenase (NADP+) / methenyltetrahydrofolate cyclohydrolase / formyltetrahydrofolate synthetase: MTHFD1 (112628453).
  10-Formyltetrahydrofolate <=> 5,10-Methenyltetrahydrofolate. 5,10-Methenyltetrahydrofolate + H2O <=> 10-Formyltetrahydrofolate + H+ (R01655, EC 3.5.4.9). Catalysed by methylenetetrahydrofolate dehydrogenase (NADP+) / methenyltetrahydrofolate cyclohydrolase / formyltetrahydrofolate synthetase: MTHFD1.
  5,10-Methenyltetrahydrofolate <=> 5,10-Methylenetetrahydrofolate. 5,10-Methylenetetrahydrofolate + NADP+ <=> 5,10-Methenyltetrahydrofolate + NADPH (R01220, EC 1.5.1.5). Catalysed by methylenetetrahydrofolate dehydrogenase (NADP+) / methenyltetrahydrofolate cyclohydrolase / formyltetrahydrofolate synthetase: MTHFD1.
  (2R)-3-Sulfolactate <=> 3-Sulfopyruvate. (2R)-3-Sulfolactate + NAD+ <=> 3-Sulfopyruvate + NADH + H+ (R07136, EC 1.1.1.37). Catalysed by malate dehydrogenase: MDH1; malate dehydrogenase: MDH2.
  3-Oxopropanoate <=> Acetyl-CoA. 3-Oxopropanoate + CoA + NAD+ <=> Acetyl-CoA + CO2 + NADH + H+ (R00705, EC 1.2.1.18, 1.2.1.27). Catalysed by malonate-semialdehyde dehydrogenase (acetylating) / methylmalonate-semialdehyde dehydrogenase: ALDH6A1 (112628793).
  3-Oxopropanoate <=> Acetyl-CoA. 3-Oxopropanoate + CoA + NADP+ <=> Acetyl-CoA + CO2 + NADPH + H+ (R00706, EC 1.2.1.18). Catalysed by malonate-semialdehyde dehydrogenase (acetylating) / methylmalonate-semialdehyde dehydrogenase: ALDH6A1.
  Glycerone <=> Glycerone phosphate. ATP + Glycerone <=> ADP + Glycerone phosphate (R01011, EC 2.7.1.29). Catalysed by triose/dihydroxyacetone kinase / FAD-AMP lyase (cyclizing): TKFC (112605798).
  D-Fructose 6-phosphate <=> D-Fructose 1,6-bisphosphate. ATP + D-Fructose 6-phosphate <=> ADP + D-Fructose 1,6-bisphosphate (R00756, EC 2.7.1.11). Catalysed by 6-phosphofructokinase 1: PFKP (112617401), PFKL (112620269), PFKM (112634756).
  (S)-Malate <=> Pyruvate + CO2. (S)-Malate + NADP+ <=> Pyruvate + CO2 + NADPH + H+ (R00216, EC 1.1.1.40). Catalysed by malate dehydrogenase (oxaloacetate-decarboxylating)(NADP+): ME3 (112607388), ME1 (112622754).
  Sulfate <=> Adenylyl sulfate. ATP + Sulfate <=> Diphosphate + Adenylyl sulfate (R00529, EC 2.7.7.4). Catalysed by 3'-phosphoadenosine 5'-phosphosulfate synthase: PAPSS1 (112624503), PAPSS2 (112631643).
  Adenylyl sulfate <=> 3'-Phosphoadenylyl sulfate. ATP + Adenylyl sulfate <=> ADP + 3'-Phosphoadenylyl sulfate (R00509, EC 2.7.1.25). Catalysed by 3'-phosphoadenosine 5'-phosphosulfate synthase: PAPSS1, PAPSS2.
  Acetaldehyde <=> Acetate. Acetaldehyde + NAD+ + H2O <=> Acetate + NADH + H+ (R00710, EC 1.2.1.3). Catalysed by aldehyde dehydrogenase (NAD+): ALDH1B1 (112608057), ALDH3A2 (112609860), ALDH2 (112634095); aldehyde dehydrogenase family 9 member A1: ALDH9A1 (112608179); aldehyde dehydrogenase family 7 member A1: ALDH7A1 (112626208).
  Acetaldehyde <=> Acetate. Acetaldehyde + NADP+ + H2O <=> Acetate + NADPH + H+ (R00711, EC 1.2.1.5). Catalysed by aldehyde dehydrogenase (NAD(P)+): ALDH3B2 (112606143), ALDH3B1 (112606703), ALDH3A1 (112609398).
  Ethylene oxide <=> Ethylene glycol. Ethylene oxide + H2O <=> Ethylene glycol (R05842, EC 3.3.2.10). Catalysed by soluble epoxide hydrolase / lipid-phosphate phosphatase: EPHX2 (112629928).
  Glycolate <=> Glyoxylate. Glycolate + NADP+ <=> Glyoxylate + NADPH + H+ (R00465, EC 1.1.1.79). Catalysed by glyoxylate/hydroxypyruvate reductase: GRHPR.
  Glycolate <=> Glyoxylate. Glycolate + Oxygen <=> Glyoxylate + Hydrogen peroxide (R00475, EC 1.1.3.15). Catalysed by (S)-2-hydroxy-acid oxidase: HAO2 (112631872), HAO1 (112633285).
  Succinate <=> Succinyl-CoA. ITP + Succinate + CoA <=> IDP + Orthophosphate + Succinyl-CoA (R00727, EC 6.2.1.4). Catalysed by succinyl-CoA synthetase alpha subunit: SUCLG1 (112604602); succinyl-CoA synthetase beta subunit: SUCLA2 (112610794), SUCLG2 (112619212).
  Fumarate + Acetoacetate <=> 4-Fumarylacetoacetate. Acetoacetate + Fumarate <=> 4-Fumarylacetoacetate + H2O (R01364, EC 3.7.1.2). Catalysed by fumarylacetoacetase: FAH (112627412).
  Pyruvate <=> Phosphoenolpyruvate. ATP + Pyruvate <=> ADP + Phosphoenolpyruvate (R00200, EC 2.7.1.40). Catalysed by pyruvate kinase: PKM (112627604), 112635925.
  Pyruvate <=> Acetyl-CoA. Pyruvate + CoA + NAD+ <=> Acetyl-CoA + CO2 + NADH + H+ (R00209, EC 1.2.1.104). Catalysed by pyruvate dehydrogenase E1 component subunit alpha: 112605030, PDHA1 (112615463), PDHA2 (112625013); pyruvate dehydrogenase E1 component subunit beta: PDHB (112617828); dihydrolipoyl dehydrogenase: DLD (112620168); pyruvate dehydrogenase E2 component (dihydrolipoyllysine-residue acetyltransferase): DLAT (112606162).
  Succinate semialdehyde <=> Succinate. Succinate semialdehyde + NAD+ + H2O <=> Succinate + NADH + H+ (R00713, EC 1.2.1.24). Catalysed by succinate-semialdehyde dehydrogenase: ALDH5A1 (112622304).
  Oxaloacetate <=> Phosphoenolpyruvate. GTP + Oxaloacetate <=> GDP + Phosphoenolpyruvate + CO2 (R00431, EC 4.1.1.32). Catalysed by phosphoenolpyruvate carboxykinase (GTP): PCK2 (112629230), PCK1 (112632882).
  Oxaloacetate <=> Phosphoenolpyruvate. ITP + Oxaloacetate <=> IDP + Phosphoenolpyruvate + CO2 (R00726, EC 4.1.1.32). Catalysed by phosphoenolpyruvate carboxykinase (GTP): PCK2, PCK1.
  L-Glutamate <=> 2-Oxoglutarate. L-Glutamate + NAD+ + H2O <=> 2-Oxoglutarate + Ammonia + NADH + H+ (R00243, EC 1.4.1.3). Catalysed by glutamate dehydrogenase (NAD(P)+): GLUD1, 112636542.
  2-Oxoglutarate <=> Succinyl-CoA. 2-Oxoglutarate + CoA + NAD+ <=> Succinyl-CoA + CO2 + NADH + H+ (R08549, EC 1.2.1.105). Catalysed by 2-oxoglutarate dehydrogenase E1 component: OGDH (112621749), OGDHL (112631391); dihydrolipoyl dehydrogenase: DLD; 2-oxoglutarate dehydrogenase E2 component (dihydrolipoamide succinyltransferase): DLST (112628587).
  L-Glutamate <=> 4-Aminobutanoate. L-Glutamate <=> 4-Aminobutanoate + CO2 (R00261, EC 4.1.1.15). Catalysed by glutamate decarboxylase: GAD2 (112631453), GAD1 (112636168).
  4-Aminobutanoate <=> Succinate semialdehyde. 4-Aminobutanoate + 2-Oxoglutarate <=> Succinate semialdehyde + L-Glutamate (R01648, EC 2.6.1.19). Catalysed by 4-aminobutyrate aminotransferase / (S)-3-amino-2-methylpropionate transaminase: ABAT (112613761).
  L-Glutamate <=> L-Glutamyl-tRNA(Glu). tRNA(Glu) + L-Glutamate + ATP <=> L-Glutamyl-tRNA(Glu) + Diphosphate + AMP (R05578, EC 6.1.1.17). Catalysed by glutamyl-tRNA synthetase: EARS2 (112614546); bifunctional glutamyl/prolyl-tRNA synthetase: EPRS1 (112620431).
  5-Aminolevulinate <=> Porphobilinogen. 2 5-Aminolevulinate <=> Porphobilinogen + 2 H2O (R00036, EC 4.2.1.24). Catalysed by porphobilinogen synthase: ALAD (112608080).
  Porphobilinogen <=> Hydroxymethylbilane. 4 Porphobilinogen + H2O <=> Hydroxymethylbilane + 4 Ammonia (R00084, EC 2.5.1.61). Catalysed by hydroxymethylbilane synthase: HMBS (112606259).
  Hydroxymethylbilane <=> Uroporphyrinogen III. Hydroxymethylbilane <=> Uroporphyrinogen III + H2O (R03165, EC 4.2.1.75). Catalysed by uroporphyrinogen-III synthase: UROS (112631125).
  Isocitrate <=> 2-Oxoglutarate. Isocitrate + NAD+ <=> 2-Oxoglutarate + CO2 + NADH + H+ (R00709, EC 1.1.1.41). Catalysed by isocitrate dehydrogenase (NAD+): IDH3G (112615088), IDH3A (112627387), IDH3B (112633043).
  3-Phospho-D-glycerate <=> 3-Phosphonooxypyruvate. 3-Phospho-D-glycerate + NAD+ <=> 3-Phosphonooxypyruvate + NADH + H+ (R01513, EC 1.1.1.95). Catalysed by D-3-phosphoglycerate dehydrogenase / 2-oxoglutarate reductase: PHGDH (112626951).
  D-Ribose 5-phosphate <=> 5-Phospho-alpha-D-ribose 1-diphosphate. ATP + D-Ribose 5-phosphate <=> AMP + 5-Phospho-alpha-D-ribose 1-diphosphate (R01049, EC 2.7.6.1). Catalysed by ribose-phosphate pyrophosphokinase: PRPS1 (112615341), PRPS2 (112616131), PRPS1L1 (112621083).
  L-Pipecolate <=> (S)-2,3,4,5-Tetrahydropyridine-2-carboxylate. L-Pipecolate + Oxygen <=> (S)-2,3,4,5-Tetrahydropyridine-2-carboxylate + Hydrogen peroxide (R02204, EC 1.5.3.7). Catalysed by sarcosine oxidase / L-pipecolate oxidase: PIPOX (112609321).
  L-2-Aminoadipate 6-semialdehyde <=> L-2-Aminoadipate. L-2-Aminoadipate 6-semialdehyde + NAD+ + H2O <=> L-2-Aminoadipate + NADH + H+ (R03102, EC 1.2.1.31). Catalysed by aldehyde dehydrogenase family 7 member A1: ALDH7A1.
  L-2-Aminoadipate 6-semialdehyde <=> L-2-Aminoadipate. L-2-Aminoadipate 6-semialdehyde + NADP+ + H2O <=> L-2-Aminoadipate + NADPH + H+ (R03103, EC 1.2.1.31). Catalysed by aldehyde dehydrogenase family 7 member A1: ALDH7A1.
  L-Serine <=> 5,10-Methylenetetrahydromethanopterin. L-Serine + 5,6,7,8-Tetrahydromethanopterin <=> 5,10-Methylenetetrahydromethanopterin + Glycine + H2O (R09099, EC 2.1.2.1). Catalysed by glycine hydroxymethyltransferase: SHMT1, SHMT2.
  2-Phospho-D-glycerate <=> 3-Phospho-D-glycerate (R01518, EC 5.4.2.11). Catalysed by 2,3-bisphosphoglycerate-dependent phosphoglycerate mutase: 112608399, 112620964, PGAM2 (112621296), PGAM1 (112631276), 112632851; bisphosphoglycerate/phosphoglycerate mutase: BPGM (112620672).
  alpha-D-Glucose 6-phosphate <=> beta-D-Fructose 6-phosphate (R02740, EC 5.3.1.9). Catalysed by glucose-6-phosphate isomerase: GPI.
  Homogentisate <=> 4-Maleylacetoacetate. Homogentisate + Oxygen <=> 4-Maleylacetoacetate (R02519, EC 1.13.11.5). Catalysed by homogentisate 1,2-dioxygenase: HGD (112618516).
  4-Maleylacetoacetate <=> 4-Fumarylacetoacetate (R03181, EC 5.2.1.2). Catalysed by maleylacetoacetate isomerase: GSTZ1 (112628675).
  3-Fumarylpyruvate <=> Fumarate + Pyruvate. 3-Fumarylpyruvate + H2O <=> Fumarate + Pyruvate (R01085, EC 3.7.1.5). Catalysed by acylpyruvate hydrolase: FAHD1 (112613716).
  Gentisate aldehyde <=> 2,5-Dihydroxybenzoate. 2,5-Dihydroxybenzoate + Hydrogen peroxide <=> Gentisate aldehyde + Oxygen + H2O (R02657, EC 1.2.3.1). Catalysed by aldehyde oxidase: 112635867, AOX1 (112636354), 112636356.
  S-(Hydroxymethyl)glutathione <=> S-Formylglutathione. S-(Hydroxymethyl)glutathione + NAD+ <=> S-Formylglutathione + NADH + H+ (R06983, EC 1.1.1.284). Catalysed by S-(hydroxymethyl)glutathione dehydrogenase / alcohol dehydrogenase: ADH5 (112624429).
  S-Formylglutathione <=> Formate. S-Formylglutathione + H2O <=> Formate + Glutathione (R00527, EC 3.1.2.12). Catalysed by S-formylglutathione hydrolase: ESD (112610979).
  5-Methyltetrahydrofolate <=> 5,10-Methylenetetrahydrofolate. 5-Methyltetrahydrofolate + NADP+ <=> 5,10-Methylenetetrahydrofolate + NADPH + H+ (R01224, EC 1.5.1.53). Catalysed by methylenetetrahydrofolate reductase (NADPH): MTHFR (112616737).
  D-Gluconic acid <=> 6-Phospho-D-gluconate. ATP + D-Gluconic acid <=> ADP + 6-Phospho-D-gluconate (R01737, EC 2.7.1.12). Catalysed by gluconokinase: IDNK (112608106).
  Xanthine <=> Urate. Xanthine + NAD+ + H2O <=> Urate + NADH + H+ (R02103, EC 1.17.1.4). Catalysed by xanthine dehydrogenase/oxidase: XDH (112604828).
  Urate <=> 5-Hydroxyisourate. Urate + Oxygen + H2O <=> 5-Hydroxyisourate + Hydrogen peroxide (R02106, EC 1.7.3.3). Catalysed by urate oxidase: 112628445.
  5-Hydroxyisourate <=> 5-Hydroxy-2-oxo-4-ureido-2,5-dihydro-1H-imidazole-5-carboxylate. 5-Hydroxyisourate + H2O <=> 5-Hydroxy-2-oxo-4-ureido-2,5-dihydro-1H-imidazole-5-carboxylate (R06601, EC 3.5.2.17). Catalysed by 5-hydroxyisourate hydrolase: 112614371.
  Allantoate <=> (S)-Ureidoglycolate + Urea. Allantoate + H2O <=> (S)-Ureidoglycolate + Urea (R02422, EC 3.5.3.4). Catalysed by allantoicase: ALLC (112604994).
  Ammonia <=> L-Glutamine. ATP + L-Glutamate + Ammonia <=> ADP + Orthophosphate + L-Glutamine (R00253, EC 6.3.1.2). Catalysed by glutamine synthetase: GLUL (112632665).
  1,3,7-Trimethyluric acid <=> 3,6,8-Trimethylallantoin. 1,3,7-Trimethyluric acid + Oxygen + 2 H2O <=> 3,6,8-Trimethylallantoin + CO2 + Hydrogen peroxide (R07981, EC 1.7.3.3). Catalysed by urate oxidase: 112628445.
  3'-Phosphoadenylyl sulfate <=> Adenylyl sulfate. 3'-Phosphoadenylyl sulfate + H2O <=> Adenylyl sulfate + Orthophosphate (R00508, EC 3.1.3.7). Catalysed by 3'(2'), 5'-bisphosphate nucleotidase: BPNT1 (112608998); Golgi-resident PAP phosphatase: BPNT2 (112629978).
  Sulfite <=> Sulfate. Sulfite + Oxygen + H2O <=> Sulfate + Hydrogen peroxide (R00533, EC 1.8.3.1). Catalysed by sulfite oxidase: SUOX (112635212).
  Hydrogen sulfide <=> S-Sulfanylglutathione. Hydrogen sulfide + Glutathione + Quinone <=> S-Sulfanylglutathione + Hydroquinone (R11929, EC 1.8.5.8). Catalysed by eukaryotic sulfide quinone oxidoreductase: SQOR (112627482).
  S-Sulfanylglutathione <=> Sulfite. S-Sulfanylglutathione + Oxygen + H2O <=> Glutathione + Sulfite (R08678, EC 1.13.11.18). Catalysed by sulfur dioxygenase: ETHE1 (112613386).
  Methanethiol <=> Hydrogen sulfide. Methanethiol + Oxygen + H2O <=> Hydrogen sulfide + Formaldehyde + Hydrogen peroxide (R01851, EC 1.8.3.4). Catalysed by methanethiol oxidase: SELENBP1 (112622953).
  Thiosulfate <=> Sulfite. Thiosulfate + Cyanide ion <=> Sulfite + Thiocyanate (R01931, EC 2.8.1.1). Catalysed by thiosulfate/3-mercaptopyruvate sulfurtransferase: MPST (112632924), TST (112632925).
  Carbamoyl phosphate <=> Ammonia + CO2. 2 ATP + Ammonia + CO2 + H2O <=> 2 ADP + Orthophosphate + Carbamoyl phosphate (R00149, EC 6.3.4.16). Catalysed by carbamoyl-phosphate synthase (ammonia): CPS1 (112636758).
  D-Glucose 1-phosphate <=> UDP-glucose. UTP + D-Glucose 1-phosphate <=> Diphosphate + UDP-glucose (R00289, EC 2.7.7.9). Catalysed by UTP--glucose-1-phosphate uridylyltransferase: UGP2 (112605406).
  UDP-glucose <=> UDP-glucuronate. UDP-glucose + H2O + 2 NAD+ <=> UDP-glucuronate + 2 NADH + 2 H+ (R00286, EC 1.1.1.22). Catalysed by UDPglucose 6-dehydrogenase: UGDH (112624742).
  O-Phospho-L-serine <=> L-Serine. O-Phospho-L-serine + H2O <=> L-Serine + Orthophosphate (R00582, EC 3.1.3.3). Catalysed by phosphoserine phosphatase: PSPH (112620152), 112621615.
  Ethanol <=> Acetaldehyde. Ethanol + NADP+ <=> Acetaldehyde + NADPH + H+ (R00746, EC 1.1.1.2). Catalysed by alcohol dehydrogenase (NADP+): AKR1A1 (112623751).
  Ethanol <=> Acetaldehyde. Ethanol + NAD+ <=> Acetaldehyde + NADH + H+ (R00754, EC 1.1.1.1). Catalysed by S-(hydroxymethyl)glutathione dehydrogenase / alcohol dehydrogenase: ADH5.
  D-Fructose <=> D-Fructose 1-phosphate. ATP + D-Fructose <=> ADP + D-Fructose 1-phosphate (R00866, EC 2.7.1.3). Catalysed by ketohexokinase: KHK (112605240).
  D-Fructose 1-phosphate <=> Glycerone phosphate. D-Fructose 1-phosphate <=> Glycerone phosphate + D-Glyceraldehyde (R02568, EC 4.1.2.13). Catalysed by fructose-bisphosphate aldolase, class I: 112604485, ALDOB, ALDOC.
  alpha-D-Glucose <=> beta-D-Glucose (R01602, EC 5.1.3.3). Catalysed by aldose 1-epimerase: GALM (112636913).
  D-Glucono-1,5-lactone <=> D-Gluconic acid. D-Glucono-1,5-lactone + H2O <=> D-Gluconic acid (R01519, EC 3.1.1.17). Catalysed by gluconolactonase: RGN (112615813).
  beta-D-Glucose <=> beta-D-Glucose 6-phosphate. ATP + beta-D-Glucose <=> ADP + beta-D-Glucose 6-phosphate (R01600, EC 2.7.1.1, 2.7.1.2). Catalysed by hexokinase: HK2 (112604885), HK3 (112626931), HK1 (112631174), HKDC1 (112631439); glucokinase: GCK (112620869).
  beta-D-Glucose <=> beta-D-Glucose 6-phosphate. beta-D-Glucose + ADP <=> beta-D-Glucose 6-phosphate + AMP (R09086, EC 2.7.1.147). Catalysed by ADP-dependent glucokinase: ADPGK (112627792).
  alpha-D-Glucose <=> alpha-D-Glucose 6-phosphate. ATP + alpha-D-Glucose <=> ADP + alpha-D-Glucose 6-phosphate (R01786, EC 2.7.1.1, 2.7.1.2). Catalysed by hexokinase: HK2, HK3, HK1, HKDC1; glucokinase: GCK.
  alpha-D-Glucose <=> alpha-D-Glucose 6-phosphate. alpha-D-Glucose + ADP <=> alpha-D-Glucose 6-phosphate + AMP (R09085, EC 2.7.1.147). Catalysed by ADP-dependent glucokinase: ADPGK.
  D-Glucose 1-phosphate <=> alpha-D-Glucose 6-phosphate (R00959, EC 5.4.2.2). Catalysed by phosphoglucomutase: PGM1 (112621129); phosphoglucomutase / phosphopentomutase: PGM2 (112624905).
  Butanoyl-CoA <=> Crotonoyl-CoA. Butanoyl-CoA + FAD <=> FADH2 + Crotonoyl-CoA (R01175, EC 1.3.8.1). Catalysed by butyryl-CoA dehydrogenase: ACADS (112635486).
  Benzoyl phosphate <=> Benzoate. Benzoyl phosphate + H2O <=> Benzoate + Orthophosphate (R01421, EC 3.6.1.7). Catalysed by acylphosphatase: ACYP2 (112605094), ACYP1 (112628714).
  Pyridoxal <=> 4-Pyridoxate. Pyridoxal + Oxygen + H2O <=> 4-Pyridoxate + Hydrogen peroxide (R01709, EC 1.2.3.1). Catalysed by aldehyde oxidase: 112635867, AOX1, 112636356.
  Pyridoxamine <=> Pyridoxal. Pyridoxamine + H2O + Oxygen <=> Pyridoxal + Ammonia + Hydrogen peroxide (R01710, EC 1.4.3.5). Catalysed by pyridoxamine 5'-phosphate oxidase: PNPO (112610016).
  Pyridoxine <=> Pyridoxal. Pyridoxine + Oxygen <=> Pyridoxal + Hydrogen peroxide (R01711, EC 1.4.3.5). Catalysed by pyridoxamine 5'-phosphate oxidase: PNPO.
  (S)-Lactate <=> Pyruvate. (S)-Lactate + NAD+ <=> Pyruvate + NADH + H+ (R00703, EC 1.1.1.27). Catalysed by L-lactate dehydrogenase: 112605266, LDHAL6A (112606119), LDHA (112606355), LDHC (112606356), 112613909, 112624787, LDHAL6B (112627364), LDHB (112634676), 112634809, 112636501.
  epsilon-Caprolactone <=> 6-Hydroxyhexanoic acid. epsilon-Caprolactone + H2O <=> 6-Hydroxyhexanoic acid (R03751, EC 3.1.1.17). Catalysed by gluconolactonase: RGN.
  6-Hydroxyhexanoic acid <=> Adipate semialdehyde. 6-Hydroxyhexanoic acid + NADP+ <=> Adipate semialdehyde + NADPH + H+ (R05231, EC 1.1.1.2). Catalysed by alcohol dehydrogenase (NADP+): AKR1A1.
  3-Hydroxy-3-(4-methylpent-3-en-1-yl)glutaryl-CoA <=> 7-Methyl-3-oxo-6-octenoyl-CoA. 3-Hydroxy-3-(4-methylpent-3-en-1-yl)glutaryl-CoA <=> 7-Methyl-3-oxo-6-octenoyl-CoA + Acetate (R08090, EC 4.1.3.4). Catalysed by hydroxymethylglutaryl-CoA lyase: HMGCLL1 (112622757), HMGCL (112624737).
  3-Hydroxy-5-methylhex-4-enoyl-CoA <=> 5-Methyl-3-oxo-4-hexenoyl-CoA. 3-Hydroxy-5-methylhex-4-enoyl-CoA + NAD+ <=> 5-Methyl-3-oxo-4-hexenoyl-CoA + NADH + H+ (R08094, EC 1.1.1.35). Catalysed by 3-hydroxyacyl-CoA dehydrogenase: HADH.
  O-Phospho-L-serine <=> 3-Phosphonooxypyruvate. O-Phospho-L-serine + 2-Oxoglutarate <=> 3-Phosphonooxypyruvate + L-Glutamate (R04173, EC 2.6.1.52). Catalysed by phosphoserine aminotransferase: PSAT1 (112607845).
  Protoanemonin <=> cis-Acetylacrylate. Protoanemonin + H2O <=> cis-Acetylacrylate (R05510, EC 3.1.1.45). Catalysed by carboxymethylenebutenolidase: CMBL (112626177).
  cis-4-Carboxymethylenebut-2-en-4-olide <=> 2-Maleylacetate. cis-4-Carboxymethylenebut-2-en-4-olide + H2O <=> 2-Maleylacetate (R03893, EC 3.1.1.45). Catalysed by carboxymethylenebutenolidase: CMBL.
  Chloroacetaldehyde <=> Chloroacetic acid. Chloroacetaldehyde + NAD+ + H2O <=> Chloroacetic acid + NADH + H+ (R05286, EC 1.2.1.3). Catalysed by aldehyde dehydrogenase (NAD+): ALDH1B1, ALDH3A2, ALDH2.
  trans-3-Chloro-2-propene-1-ol <=> trans-3-Chloroallyl aldehyde. trans-3-Chloro-2-propene-1-ol + NAD+ <=> trans-3-Chloroallyl aldehyde + NADH + H+ (R05233, EC 1.1.1.1). Catalysed by S-(hydroxymethyl)glutathione dehydrogenase / alcohol dehydrogenase: ADH5.
  trans-3-Chloroallyl aldehyde <=> trans-3-Chloroacrylic acid. trans-3-Chloroallyl aldehyde + H2O <=> trans-3-Chloroacrylic acid + 2 H+ (R05237, EC 1.2.1.3). Catalysed by aldehyde dehydrogenase (NAD+): ALDH1B1, ALDH3A2, ALDH2.
  cis-3-Chloro-2-propene-1-ol <=> cis-3-Chloroallyl aldehyde. cis-3-Chloro-2-propene-1-ol + NAD+ <=> cis-3-Chloroallyl aldehyde + NADH + H+ (R05234, EC 1.1.1.1). Catalysed by S-(hydroxymethyl)glutathione dehydrogenase / alcohol dehydrogenase: ADH5.
  cis-3-Chloroallyl aldehyde <=> cis-3-Chloroacrylic acid. cis-3-Chloroallyl aldehyde + H2O <=> cis-3-Chloroacrylic acid + 2 H+ (R05238, EC 1.2.1.3). Catalysed by aldehyde dehydrogenase (NAD+): ALDH1B1, ALDH3A2, ALDH2.
  Phenylacetaldehyde <=> Phenylacetic acid. Phenylacetaldehyde + NAD+ + H2O <=> Phenylacetic acid + NADH + H+ (R02536, EC 1.2.1.5). Catalysed by aldehyde dehydrogenase (NAD(P)+): ALDH3B2, ALDH3B1, ALDH3A1.
  Phenylacetaldehyde <=> Phenylacetic acid. Phenylacetaldehyde + NADP+ + H2O <=> Phenylacetic acid + NADPH + H+ (R02537, EC 1.2.1.5). Catalysed by aldehyde dehydrogenase (NAD(P)+): ALDH3B2, ALDH3B1, ALDH3A1.
  cis-2-Chloro-4-carboxymethylenebut-2-en-1,4-olide <=> 2-Chloromaleylacetate. cis-2-Chloro-4-carboxymethylenebut-2-en-1,4-olide + H2O <=> 2-Chloromaleylacetate (R05511, EC 3.1.1.45). Catalysed by carboxymethylenebutenolidase: CMBL.
  trans-4-Carboxymethylenebut-2-en-4-olide <=> 2-Maleylacetate. trans-4-Carboxymethylenebut-2-en-4-olide + H2O <=> 2-Maleylacetate (R06838, EC 3.1.1.45). Catalysed by carboxymethylenebutenolidase: CMBL.
  2,5-Dichloro-carboxymethylenebut-2-en-4-olide <=> 2,5-Dichloro-4-oxohex-2-enedioate. 2,5-Dichloro-carboxymethylenebut-2-en-4-olide + H2O <=> 2,5-Dichloro-4-oxohex-2-enedioate (R06835, EC 3.1.1.45). Catalysed by carboxymethylenebutenolidase: CMBL.
  1-Hydroxymethylnaphthalene <=> 1-Naphthaldehyde. 1-Hydroxymethylnaphthalene + NAD+ <=> 1-Naphthaldehyde + NADH + H+ (R06917, EC 1.1.1.1). Catalysed by S-(hydroxymethyl)glutathione dehydrogenase / alcohol dehydrogenase: ADH5.
  (2-Naphthyl)methanol <=> 2-Naphthaldehyde. (2-Naphthyl)methanol + NAD+ <=> 2-Naphthaldehyde + NADH + H+ (R06927, EC 1.1.1.1). Catalysed by S-(hydroxymethyl)glutathione dehydrogenase / alcohol dehydrogenase: ADH5.
  2,4-Diamino-6-nitrotoluene <=> 4-Acetamido-2-amino-6-nitrotoluene. 2,4-Diamino-6-nitrotoluene + Acetyl-CoA <=> 4-Acetamido-2-amino-6-nitrotoluene + CoA (R08036, EC 2.3.1.5). Catalysed by arylamine N-acetyltransferase: NAT2 (112630309), NAT1 (112630315).
  5-Fluoromuconolactone <=> 2-Maleylacetate. 5-Fluoromuconolactone + H2O <=> 2-Maleylacetate + Hydrofluoric acid (R08120, EC 3.1.1.45). Catalysed by carboxymethylenebutenolidase: CMBL.
  4-Fluoromuconolactone <=> 2-Maleylacetate. 4-Fluoromuconolactone + H2O <=> 2-Maleylacetate + Hydrofluoric acid (R08121, EC 3.1.1.45). Catalysed by carboxymethylenebutenolidase: CMBL.
  L-Fuconate <=> 2-Dehydro-3-deoxy-L-fuconate. L-Fuconate <=> 2-Dehydro-3-deoxy-L-fuconate + H2O (R03688, EC 4.2.1.68). Catalysed by L-fuconate dehydratase: ENOSF1 (112611282).
  2,3,5-Trichlorodienelactone <=> 2,3,5-Trichloromaleylacetate. 2,3,5-Trichlorodienelactone + H2O <=> 2,3,5-Trichloromaleylacetate (R09136, EC 3.1.1.45). Catalysed by carboxymethylenebutenolidase: CMBL.
  3-Chloro-2-methyldienelactone <=> 3-Chloro-2-methylmaleylacetate. 3-Chloro-2-methyldienelactone + H2O <=> 3-Chloro-2-methylmaleylacetate (R09220, EC 3.1.1.45). Catalysed by carboxymethylenebutenolidase: CMBL.
  2-Chloro-5-methyl-cis-dienelactone <=> 2-Chloro-5-methylmaleylacetate. 2-Chloro-5-methyl-cis-dienelactone + H2O <=> 2-Chloro-5-methylmaleylacetate (R09222, EC 3.1.1.45). Catalysed by carboxymethylenebutenolidase: CMBL.

Other genes on the map:
  AMACR (112626064): alpha-methylacyl-CoA racemase isoform X1 [K01796; EC 5.1.99.4]
  FUOM (112631262): fucose mutarotase isoform X1 [K02431; EC 5.1.3.29]
  PDHX (112606013): dihydrolipoamide dehydrogenase-binding protein of pyruvate dehydrogenase complex [K13997]

This pathway is Microbial metabolism in diverse environments - Theropithecus gelada (gelada).
KEGG pathway tge01120
Class: Pathway map

Modules complete in this genome:
  Pentose phosphate pathway (Pentose phosphate cycle) (M00004)
  Pentose phosphate pathway, oxidative phase, glucose-6P => ribulose-5P (M00006)
  Pentose phosphate pathway, non-oxidative phase, fructose-6P => ribose-5P (M00007)
